One subsystem of BP (cumbof/muODE), a genome-scale metabolic model of an organism or community that the file does not name: 3 reactions and 1 gene.

reaction | equation | compartment | EC | gene rule | PMID
L-Arabinose aldose-ketose-isomerase | L-Arabinose <=> L-Ribulose | cytosol | 5.3.1.4 | ABXX02000005_1_96 | -
L-Arabinose aldose-ketose-isomerase | beta-L-Arabinose <=> L-Ribulose | cytosol | 5.3.1.4 | ABXX02000005_1_96 | -
L-Arabinose aldose-ketose-isomerase | alpha-L-Arabinose <=> L-Ribulose | cytosol | 5.3.1.4 | ABXX02000005_1_96 | -

Subsystem: L-arabinose degradation I